sulfur oxidation I (aerobic) in an organism or community that the file does not name
Subsystem of metaCycRxns (SysBioChalmers/RAVEN), a genome-scale metabolic model of an organism or community that the file does not name. It holds 3 reactions.

reaction | equation | compartment | EC | gene rule | PMID
FESGSHTHIO-RXN: S-sulfanylglutathione:oxygen oxidoreductase | S-Sulfanylglutathione + O2 -> (2S)-2-azaniumyl-5-{[(2R)-1-[(carboxylatomethyl)amino]-1-oxo-3-(sulfinatosulfanyl)propan-2-yl]amino}-5-oxopentanoate + H+ | several | - | - | -
RXN-16574 | (2S)-2-azaniumyl-5-{[(2R)-1-[(carboxylatomethyl)amino]-1-oxo-3-(sulfinatosulfanyl)propan-2-yl]amino}-5-oxopentanoate + H2O -> GSH + H+ + Sulfite | several | - | - | -
SULFUR-DIOXYGENASE-RXN: Sulfur dioxygenase | S + GSH -> S-Sulfanylglutathione | several | - | - | -